Cardiolipin Biosynthesis CL(i-14:0/16:0/i-16:0/a-25:0) (SMP0687478)

Organism: Rattus norvegicus
Category: Metabolite Pathway / Metabolic
Propagated by homology from SMP0235806

Summary:
Cardiolipin (CL) is an important component of the inner mitochondrial membrane where it constitutes about 20% of the total lipid composition. It is essential for the optimal function of numerous enzymes that are involved in mitochondrial energy metabolism (Wikipedia). Cardiolipin biosynthesis occurs mainly in the mitochondria, but there also exists an alternative synthesis route for CDP-diacylglycerol that takes place in the endoplasmic reticulum. This second route may supplement this pathway. All membrane-localized enzymes are coloured dark green in the image. First, dihydroxyacetone phosphate (or glycerone phosphate) from glycolysis is used by the cytosolic enzyme glycerol-3-phosphate dehydrogenase [NAD(+)] to synthesize sn-glycerol 3-phosphate. Second, the mitochondrial outer membrane enzyme glycerol-3-phosphate acyltransferase esterifies an acyl-group to the sn-1 position of sn-glycerol 3-phosphate to form 1-acyl-sn-glycerol 3-phosphate (lysophosphatidic acid or LPA). Third, the enzyme 1-acyl-sn-glycerol-3-phosphate acyltransferase converts LPA into phosphatidic acid (PA or 1,2-diacyl-sn-glycerol 3-phosphate) by esterifying an acyl-group to the sn-2 position of the glycerol backbone. PA is then transferred to the inner mitochondrial membrane to continue cardiolipin synthesis. Fourth, magnesium-dependent phosphatidate cytidylyltransferase catalyzes the conversion of PA into CDP-diacylglycerol. Fifth, CDP-diacylglycerol--glycerol-3-phosphate 3-phosphatidyltransferase synthesizes phosphatidylglycerophosphate (PGP). Sixth, phosphatidylglycerophosphatase and protein-tyrosine phosphatase dephosphorylates PGP to form phosphatidylglycerol (PG). Last, cardiolipin synthase catalyzes the synthesis of cardiolipin by transferring a phosphatidyl group from a second CDP-diacylglycerol to PG. It requires a divalent metal cation cofactor.

References:
PMID 15057822, PMID 22673903, PMID 15489334, PMID 15632090